One subsystem of metaCycRxns (SysBioChalmers/RAVEN), a genome-scale metabolic model of an organism or community that the file does not name: 4 reactions.

1. L-Fucose ketol-isomerase, EC 5.3.1.25
   6-deoxy-alpha-L-galactopyranose ⇌ L-Fuculose

2. ATP:L-fuculose 1-phosphotransferase, EC 2.7.1.51
   ATP + L-Fuculose → ADP + L-Fuculose1-phosphate + H+

3. L-Fuculose-1-phosphate lactaldehyde-lyase, EC 4.1.2.17
   L-Fuculose1-phosphate → Glycerone-phosphate + L-Lactaldehyde

4. RXN0-5298, EC 5.1.3.29
   6-deoxy-alpha-L-galactopyranose ⇌ 6-deoxy-beta-L-galactopyranose

Subsystem: fucose degradation